# Biosynthesis of nucleotide sugars - Vibrio cholerae O1 El Tor MS6
KEGG pathway vcs01250
Organism: Vibrio cholerae O1 El Tor MS6 (Prokaryotes > Bacteria > other Gammaproteobacteria > Vibrio)
Projected from a reference pathway through KEGG orthologs, so not all of it need apply to this organism.
Class: Pathway map

## UDP-MurNAc biosynthesis, Fru-6P => UDP-MurNAc (module M00995, complete in this genome)
1. D-Fructose 6-phosphate => D-Glucosamine 6-phosphate. L-Glutamine + D-Fructose 6-phosphate <=> L-Glutamate + D-Glucosamine 6-phosphate (R00768, EC 2.6.1.16). Catalysed by glutamine---fructose-6-phosphate transaminase (isomerizing): MS6_0339.
2. D-Glucosamine 6-phosphate => alpha-D-Glucosamine 1-phosphate. alpha-D-Glucosamine 1-phosphate <=> D-Glucosamine 6-phosphate (R02060, EC 5.4.2.10). Catalysed by phosphoglucosamine mutase: MS6_0457.
3. alpha-D-Glucosamine 1-phosphate => N-Acetyl-alpha-D-glucosamine 1-phosphate. Acetyl-CoA + alpha-D-Glucosamine 1-phosphate <=> CoA + N-Acetyl-alpha-D-glucosamine 1-phosphate (R05332, EC 2.3.1.157). Catalysed by bifunctional UDP-N-acetylglucosamine pyrophosphorylase / glucosamine-1-phosphate N-acetyltransferase: MS6_0023.
4. N-Acetyl-alpha-D-glucosamine 1-phosphate => UDP-N-acetyl-alpha-D-glucosamine. UTP + N-Acetyl-alpha-D-glucosamine 1-phosphate <=> Diphosphate + UDP-N-acetyl-alpha-D-glucosamine (R00416, EC 2.7.7.23). Catalysed by bifunctional UDP-N-acetylglucosamine pyrophosphorylase / glucosamine-1-phosphate N-acetyltransferase: MS6_0023.
5. UDP-N-acetyl-alpha-D-glucosamine => UDP-N-acetyl-3-(1-carboxyvinyl)-D-glucosamine. Phosphoenolpyruvate + UDP-N-acetyl-alpha-D-glucosamine <=> UDP-N-acetyl-3-(1-carboxyvinyl)-D-glucosamine + Orthophosphate (R00660, EC 2.5.1.7). Catalysed by UDP-N-acetylglucosamine 1-carboxyvinyltransferase: MS6_2241.
6. UDP-N-acetyl-3-(1-carboxyvinyl)-D-glucosamine => UDP-N-acetylmuramate. UDP-N-acetylmuramate + NAD+ <=> UDP-N-acetyl-3-(1-carboxyvinyl)-D-glucosamine + NADH + H+ (R03191, EC 1.3.1.98). Catalysed by UDP-N-acetylmuramate dehydrogenase: MS6_0175. Alternatively: UDP-N-acetylmuramate + NADP+ <=> UDP-N-acetyl-3-(1-carboxyvinyl)-D-glucosamine + NADPH + H+ (R03192, EC 1.3.1.98). Catalysed by UDP-N-acetylmuramate dehydrogenase: MS6_0175.

## ADP-LDmanHep biosynthesis, sedoheptulose-7P => ADP-LDmanHep (module M00064, complete in this genome)
1. Sedoheptulose 7-phosphate <=> D-glycero-beta-D-manno-Heptose 7-phosphate (R05645, EC 5.3.1.28). Catalysed by D-sedoheptulose 7-phosphate isomerase: MS6_1977.
2. D-glycero-beta-D-manno-Heptose 7-phosphate => D-glycero-beta-D-manno-Heptose 1,7-bisphosphate. ATP + D-glycero-beta-D-manno-Heptose 7-phosphate <=> ADP + D-glycero-beta-D-manno-Heptose 1,7-bisphosphate (R05646, EC 2.7.1.167). Catalysed by D-beta-D-heptose 7-phosphate kinase / D-beta-D-heptose 1-phosphate adenosyltransferase: MS6_2168.
3. D-glycero-beta-D-manno-Heptose 1,7-bisphosphate => D-glycero-beta-D-manno-Heptose 1-phosphate. D-glycero-beta-D-manno-Heptose 1,7-bisphosphate + H2O <=> D-glycero-beta-D-manno-Heptose 1-phosphate + Orthophosphate (R05647, EC 3.1.3.82). Catalysed by D-glycero-D-manno-heptose 1,7-bisphosphate phosphatase: MS6_0708.
4. D-glycero-beta-D-manno-Heptose 1-phosphate => ADP-D-glycero-beta-D-manno-heptose. ATP + D-glycero-beta-D-manno-Heptose 1-phosphate <=> Diphosphate + ADP-D-glycero-beta-D-manno-heptose (R05644, EC 2.7.7.70). Catalysed by D-beta-D-heptose 7-phosphate kinase / D-beta-D-heptose 1-phosphate adenosyltransferase: MS6_2168.
5. ADP-D-glycero-beta-D-manno-heptose <=> ADP-L-glycero-beta-D-manno-heptose (R05176, EC 5.1.3.20). Catalysed by ADP-L-glycero-D-manno-heptose 6-epimerase: MS6_0108.

## GDP-D-Rha4N biosynthesis, Fru-6P => GDP-D-Rha4N (module M01006, complete in this genome)
1. D-Fructose 6-phosphate <=> D-Mannose 6-phosphate. D-Mannose 6-phosphate <=> D-Fructose 6-phosphate (R00772, EC 5.3.1.8). Catalysed by mannose-6-phosphate isomerase: MS6_0133, MS6_1594; mannose-1-phosphate guanylyltransferase / mannose-6-phosphate isomerase: MS6_0109.
2. D-Mannose 6-phosphate <=> D-Mannose 1-phosphate (R01818, EC 5.4.2.8). Catalysed by phosphomannomutase: MS6_0110, MS6_A1071.
3. D-Mannose 1-phosphate => GDP-mannose. GTP + D-Mannose 1-phosphate <=> Diphosphate + GDP-mannose (R00885, EC 2.7.7.13). Catalysed by mannose-1-phosphate guanylyltransferase / mannose-6-phosphate isomerase: MS6_0109.
4. GDP-mannose => GDP-4-dehydro-6-deoxy-D-mannose. GDP-mannose <=> GDP-4-dehydro-6-deoxy-D-mannose + H2O (R00888, EC 4.2.1.47). Catalysed by GDPmannose 4,6-dehydratase: MS6_0111.
5. GDP-4-dehydro-6-deoxy-D-mannose => GDP-4-amino-4,6-dideoxy-alpha-D-mannose. GDP-4-amino-4,6-dideoxy-alpha-D-mannose + 2-Oxoglutarate <=> GDP-4-dehydro-6-deoxy-D-mannose + L-Glutamate (R10460, EC 2.6.1.102). Catalysed by perosamine synthetase: MS6_0112.

## CMP-KDO biosynthesis, ribulose-5P => CMP-KDO (module M00063, complete in this genome)
1. D-Ribulose 5-phosphate => D-Arabinose 5-phosphate. D-Arabinose 5-phosphate <=> D-Ribulose 5-phosphate (R01530, EC 5.3.1.13). Catalysed by arabinose-5-phosphate isomerase: MS6_2249.
2. D-Arabinose 5-phosphate => 3-Deoxy-D-manno-octulosonate 8-phosphate. 3-Deoxy-D-manno-octulosonate 8-phosphate + Orthophosphate <=> Phosphoenolpyruvate + D-Arabinose 5-phosphate + H2O (R03254, EC 2.5.1.55). Catalysed by 2-dehydro-3-deoxyphosphooctonate aldolase (KDO 8-P synthase): MS6_1925.
3. 3-Deoxy-D-manno-octulosonate 8-phosphate => 3-Deoxy-D-manno-octulosonate. 3-Deoxy-D-manno-octulosonate 8-phosphate + H2O <=> 3-Deoxy-D-manno-octulosonate + Orthophosphate (R03350, EC 3.1.3.45). Catalysed by 3-deoxy-D-manno-octulosonate 8-phosphate phosphatase (KDO 8-P phosphatase): MS6_2250.
4. 3-Deoxy-D-manno-octulosonate => CMP-3-deoxy-D-manno-octulosonate. CTP + 3-Deoxy-D-manno-octulosonate <=> Diphosphate + CMP-3-deoxy-D-manno-octulosonate (R03351, EC 2.7.7.38). Catalysed by 3-deoxy-manno-octulosonate cytidylyltransferase (CMP-KDO synthetase): MS6_1638.

## UDP-QuiNAc biosynthesis, UDP-GlcNAc => UDP-QuiNAc (module M01009, complete in this genome)
1. UDP-N-acetyl-alpha-D-glucosamine => UDP-2-acetamido-4-dehydro-2,6-dideoxyglucose. UDP-N-acetyl-alpha-D-glucosamine <=> UDP-2-acetamido-4-dehydro-2,6-dideoxyglucose + H2O (R10266, EC 4.2.1.135). Catalysed by UDP-N-acetylglucosamine 4,6-dehydratase: MS6_0124.
2. UDP-2-acetamido-4-dehydro-2,6-dideoxyglucose => UDP-2-acetamido-2,6-dideoxy-alpha-D-glucose. UDP-2-acetamido-4-dehydro-2,6-dideoxyglucose + NADPH + H+ <=> UDP-2-acetamido-2,6-dideoxy-alpha-D-glucose + NADP+ (R12556, EC 1.1.1.426). Catalysed by UDP-N-acetyl-alpha-D-quinovosamine dehydrogenase: MS6_0125. Alternatively: UDP-2-acetamido-4-dehydro-2,6-dideoxyglucose + NADH + H+ <=> UDP-2-acetamido-2,6-dideoxy-alpha-D-glucose + NAD+ (R12760, EC 1.1.1.426). Catalysed by UDP-N-acetyl-alpha-D-quinovosamine dehydrogenase: MS6_0125.

## UDP-Gal biosynthesis, Gal => UDP-Gal (module M00554, complete in this genome)
1. alpha-D-Galactose => alpha-D-Galactose 1-phosphate. ATP + alpha-D-Galactose <=> ADP + alpha-D-Galactose 1-phosphate (R01092, EC 2.7.1.6). Catalysed by galactokinase: MS6_1377.
2. alpha-D-Galactose 1-phosphate => UDP-alpha-D-galactose. UDP-glucose + alpha-D-Galactose 1-phosphate <=> D-Glucose 1-phosphate + UDP-alpha-D-galactose (R00955, EC 2.7.7.12). Catalysed by UDPglucose--hexose-1-phosphate uridylyltransferase: MS6_1378.

## UDP-ManNAcA biosynthesis, UDP-GlcNAc => UDP-ManNAcA (module M01014, complete in this genome)
1. UDP-N-acetyl-alpha-D-glucosamine <=> UDP-N-acetyl-D-mannosamine (R00420, EC 5.1.3.14). Catalysed by UDP-N-acetylglucosamine 2-epimerase (non-hydrolysing): MS6_0715.
2. UDP-N-acetyl-D-mannosamine => UDP-N-acetyl-D-mannosaminouronate. UDP-N-acetyl-D-mannosamine + 2 NAD+ + H2O <=> UDP-N-acetyl-D-mannosaminouronate + 2 NADH + 2 H+ (R03317, EC 1.1.1.336). Catalysed by UDP-N-acetyl-D-mannosaminuronic acid dehydrogenase: MS6_0716.

## UDP-Glc biosynthesis, Glc => UDP-Glc (module M00549, partly present)
1. alpha-D-Glucose => alpha-D-Glucose 6-phosphate. Reaction R01786 or R02189. No gene is listed for this step.
2. alpha-D-Glucose 6-phosphate => D-Glucose 1-phosphate. D-Glucose 1-phosphate <=> alpha-D-Glucose 6-phosphate (R00959, EC 5.4.2.2). Catalysed by phosphoglucomutase: MS6_1855.
3. D-Glucose 1-phosphate => UDP-glucose. UTP + D-Glucose 1-phosphate <=> Diphosphate + UDP-glucose (R00289, EC 2.7.7.9). Catalysed by UTP--glucose-1-phosphate uridylyltransferase: MS6_0249.

## GDP-DDmanHep biosynthesis, sedoheptulose-7P => GDP-DDmanHep (module M01028, partly present)
1. Sedoheptulose 7-phosphate <=> D-glycero-alpha-D-manno-Heptose 7-phosphate (R09769, EC 5.3.1.28). Catalysed by D-sedoheptulose 7-phosphate isomerase: MS6_1977.
2. D-glycero-alpha-D-manno-Heptose 7-phosphate => D-glycero-alpha-D-manno-Heptose 1,7-bisphosphate. Reaction R09770. No gene is listed for this step.
3. D-glycero-alpha-D-manno-Heptose 1,7-bisphosphate => D-glycero-alpha-D-manno-Heptose 1-phosphate. D-glycero-alpha-D-manno-Heptose 1,7-bisphosphate + H2O <=> D-glycero-alpha-D-manno-Heptose 1-phosphate + Orthophosphate (R09771, EC 3.1.3.83). Catalysed by D-glycero-D-manno-heptose 1,7-bisphosphate phosphatase: MS6_0708.
4. D-glycero-alpha-D-manno-Heptose 1-phosphate => GDP-D-glycero-alpha-D-manno-heptose. Reaction R09772. No gene is listed for this step.

## Further reactions
* 1,6-Anhydro-N-acetyl-beta-muramate => N-Acetylmuramic acid 6-phosphate. ATP + 1,6-Anhydro-N-acetyl-beta-muramate + H2O <=> ADP + N-Acetylmuramic acid 6-phosphate (R12755, EC 2.7.1.170). Catalysed by anhydro-N-acetylmuramic acid kinase: MS6_0511.
* UDP-glucose => UDP-glucuronate. UDP-glucose + H2O + 2 NAD+ <=> UDP-glucuronate + 2 NADH + 2 H+ (R00286, EC 1.1.1.22). Catalysed by UDPglucose 6-dehydrogenase: MS6_A0824.
* UDP-glucose <=> UDP-alpha-D-galactose (R00291, EC 5.1.3.2). Catalysed by UDP-glucose 4-epimerase: MS6_A0819.
* D-Glucose 1-phosphate => ADP-glucose. ATP + D-Glucose 1-phosphate <=> Diphosphate + ADP-glucose (R00948, EC 2.7.7.27). Catalysed by glucose-1-phosphate adenylyltransferase: MS6_1506, MS6_A0744.
* alpha-D-Glucose 6-phosphate <=> D-Fructose 6-phosphate (R13199, EC 5.3.1.9). Catalysed by glucose-6-phosphate isomerase: MS6_0230.
* D-Fructose => D-Fructose 6-phosphate. ATP + D-Fructose <=> ADP + D-Fructose 6-phosphate (R00760, EC 2.7.1.4). Catalysed by fructokinase: MS6_0134, MS6_A0706.

## Modules complete in this genome
* CMP-KDO biosynthesis, ribulose-5P => CMP-KDO (M00063)
* ADP-LDmanHep biosynthesis, sedoheptulose-7P => ADP-LDmanHep (M00064)
* UDP-Gal biosynthesis, Gal => UDP-Gal (M00554)
* UDP-GlcNAc biosynthesis, prokaryotes, Fru-6P => UDP-GlcNAc (M00909)
* UDP-MurNAc biosynthesis, Fru-6P => UDP-MurNAc (M00995)
* GDP-D-Rha4N biosynthesis, Fru-6P => GDP-D-Rha4N (M01006)
* UDP-QuiNAc biosynthesis, UDP-GlcNAc => UDP-QuiNAc (M01009)
* UDP-ManNAcA biosynthesis, UDP-GlcNAc => UDP-ManNAcA (M01014)
* GDP-Man biosynthesis, Fru-6P => GDP-Man (M01000)
